Butanoate metabolism in Streptococcus anginosus ERR2221320
Subsystem of AGORA2 Streptococcus anginosus ERR2221320, a genome-scale metabolic model of Streptococcus anginosus ERR2221320, version 2.01. It holds 5 reactions and 9 genes.

1. acetolactate decarboxylase (ACLDC), EC 4.1.1.5
   (S)-2-Acetolactate + H+ -> (R)-Acetoin + CO2  (cytosol)
   Genes: ERR2221320.contigs.RAST.CDS.725

2. acetoin dehydrogenase complex (ACTNDH), EC 2.3.1.190
   (R)-Acetoin + CoA + NAD+ <-> Acetaldehyde + Acetyl-CoA + H+ + NADH  (cytosol)
   Genes: ERR2221320.contigs.RAST.CDS.612 and ERR2221320.contigs.RAST.CDS.611 and ERR2221320.contigs.RAST.CDS.609 and ERR2221320.contigs.RAST.CDS.610

3. acyl-CoA dehydrogenase (butanoyl-CoA) (ACOAD1), EC 1.3.8.1
   crotonoyl-CoA(4-) + H+ + NADH <-> Butanoyl-CoA + NAD+  (cytosol)
   Genes: ERR2221320.contigs.RAST.CDS.596

4. butyrate---acetoacetate CoA-transferase (BCOAACT), EC 2.8.3.9
   Acetoacetate + Butanoyl-CoA <-> Acetoacetyl-CoA + Butyrate  (cytosol)
   Genes: ERR2221320.contigs.RAST.CDS.593 or ERR2221320.contigs.RAST.CDS.594

5. acetoacetyl-CoA reductase (PHPB2), EC 1.1.1.36
   Acetoacetyl-CoA + H+ + NADPH <-> (S)-3-hydroxybutanoyl-CoA(4-) + NADP+  (cytosol)
   Genes: ERR2221320.contigs.RAST.CDS.590